Quorum sensing - Xanthomonas citri pv. fuscans
KEGG pathway xfu02024
Organism: Xanthomonas citri pv. fuscans (Prokaryotes > Bacteria > other Gammaproteobacteria > Xanthomonas)
Derived from the reference map by orthology, which does not show that the pathway is active here.
Class: Cellular Processes > Cellular community - prokaryotes

Interactions and regulation (reference wiring, genes placed by orthology)
  Key: -> activation, -| inhibition, => induced expression, =| repressed expression, --- binding, -+- dissociation, ..> indirect effect, -/- lost interaction, ... state change.
  rpfB is linked to rpfC via cis-11-Methyl-2-dodecenoic acid
  rpfC -> rpfG (phosphorylation)
  rpfG ..> xagB; xagC; XFF4834R_chr19250 [gmuG]
  rfpF is linked to rpfC via cis-11-Methyl-2-dodecenoic acid
  crp => zur

Genes
  hfq (XFF4834R_chr27760): probable RNA-binding protein Hfq [K03666]
  trpE (XFF4834R_chr04650): probable anthranilate synthase component I [K01657; EC 4.1.3.27]
  trpG (XFF4834R_chr04770): probable anthranilate synthase component II [K01658; EC 4.1.3.27]
  aroG (XFF4834R_chr05400): 3-deoxy-D-arabino-heptulosonate-7-phosphate synthase, phenylalanine repressible [K01626; EC 2.5.1.54]
  XFF4834R_chr10060: family II 2-keto-3-deoxy-D-arabino-heptulosonate 7-phosphate synthase [K01626; EC 2.5.1.54]
  kdpE (XFF4834R_chr07680): two-component system response regulator KdpE [K07667]
  XFF4834R_pla00260: putative TrbI type IV secretion system protein [K20533]
  XFF4834R_chr23760: putative pectate lyase [K01728; EC 4.2.2.2]
  XFF4834R_chr34570: putative pectate lyase [K01728; EC 4.2.2.2]
  rfpF (XFF4834R_chr20190): enoyl coA hydratase protein RpfF [K13816]
  XFF4834R_chr04570: Zinc metalloprotease precursor [K20273]
  rpfB (XFF4834R_chr20200): secreted acyl-CoA synthetase (long-chain-fatty-acid--CoA ligase) [K01897; EC 6.2.1.3]
  rpfC (XFF4834R_chr20180): hybrid sensory histidine kinase/regulatory protein RpfC [K10715; EC 2.7.13.3]
  rpfG (XFF4834R_chr20160): two-component system response regulator RpfG [K13815]
  crp (XFF4834R_chr04820): probable DNA-binding transcriptional dual regulator. [K10914]
  zur (XFF4834R_chr17830): zinc uptake regulator [K09823]
  xagB (XFF4834R_chr34190): probable glycosyltransferase XagB protein [K20327]
  xagC (XFF4834R_chr34180): probable transmembrane XagC protein [K20328]
  XFF4834R_chr19250: putative secreted glycosyl hydrolase family 5 [K01218; EC 3.2.1.78]
  ribA (XFF4834R_chr36840): probable GTP cyclohydrolase-2 [K01497; EC 3.5.4.25]
  ribD (XFF4834R_chr07540): fused diaminohydroxyphosphoribosylaminopyrimidine deaminase and 5-amino-6-(5-phosphoribosylamino) uracil reductase [K11752; EC 3.5.4.26, 1.1.1.193]
  cusC (XFF4834R_chr17870): probable outer membrane efflux protein [K18139]
  mdtP (XFF4834R_chr30540): putative outer membrane efflux protein [K18139]
  XFF4834R_chr08610: putative bacterial extracellular solute-binding protein, family 5 [K02035]
  XFF4834R_chr08620: ABC transporter permease [K02033]
  XFF4834R_chr08630: Putative ABC transporter permease protein [K02034]
  gsiA (XFF4834R_chr08640): hypothetical ABC transporter ATP-binding protein [K02031, K02032]
  yidC (XFF4834R_chr42960): putative inner membrane protein translocase component YidC [K03217]
  XFF4834R_chr09350: probable extracellular protease [K14645; EC 3.4.21.-]
  XFF4834R_chr09360: putative extracellular protease [K14645; EC 3.4.21.-]
  XFF4834R_chr09370: putative extracellular protease [K14645; EC 3.4.21.-]
  XFF4834R_chr34390: putative extracellular serine protease [K14645; EC 3.4.21.-]
  XFF4834R_chr34410: putative serine protease [K14645; EC 3.4.21.-]
  secE (XFF4834R_chr09650): preprotein translocase subunit SecE [K03073]
  secG (XFF4834R_chr27020): Probable preprotein translocase subunit SecG [K03075]
  secY (XFF4834R_chr09980): preprotein translocase subunit SecY [K03076]
  yajC (XFF4834R_chr25230): Probable preprotein translocase subunit YajC [K03210]
  secA (XFF4834R_chr07920): preprotein translocase subunit, ATPase [K03070; EC 7.4.2.8]
  ftsY (XFF4834R_chr25750): Probable cell division protein FtsY [K03110]
  secB (XFF4834R_chr01920): preprotein translocase subunit SecB [K03071]
  ffh (XFF4834R_chr32460): Signal recognition particle protein [K03106; EC 3.6.5.4]
  XFF4834R_chr10300: Probable phospholipase C [K01114; EC 3.1.4.3]
